SRR9219961.asm1 (Gibbons-Lab/2021_microbiome_course_data): Glyoxylate and dicarboxylate metabolism
Organism: an organism or community that the file does not name
6 reactions and 9 genes.
The model file names no subsystems; reactions are grouped by the subsystem or pathway that their identifiers have in BiGG, VMH, KEGG or MetaCyc, so a group may be only a fragment of its pathway.

- 4 Hydroxy 2 oxoglutarate <=> Glyoxylate + Pyruvate in the cytosol. 2-dehydro-3-deoxy-phosphogluconate aldolase (EC 4.1.3.16, 4.1.3.42), encoded by k141_84_15 or (k141_69_26 and k141_69_33).
- Glyoxylate + H2O + NAD+ => 2 H+ + NADH + Oxalate in the cytosol. Glyoxylate oxidase, encoded by k141_168_20 or k141_205_24 or k141_78_6.
- Glyoxylate + H2O + O2 => Hydrogen peroxide + H+ + Oxalate in the cytosol. Glyoxylate dehydrogenase (EC 1.2.3.5), encoded by k141_84_19.
- Glyoxylate + L-Serine <=> Glycine + Hydroxypyruvate in the cytosol. Serine-glyoxilate aminotransferase (EC 2.6.1.45), no gene assigned.
- (R)-3-Hydroxybutyryl-CoA <=> Crotonoyl-CoA + H2O in the cytosol. (3R)-3-Hydroxybutanoyl-CoA hydro-lyase (EC 4.2.1.55), encoded by k141_10_9.
- 2-Hydroxy-3-oxopropanoate + H+ + NADPH => (R)-Glycerate + NADP+ in the cytosol. Tartronate semialdehyde reductase (NADP), encoded by k141_124_50.